AGORA2 Campylobacter jejuni subsp jejuni P110B: NAD metabolism
Organism: Campylobacter jejuni subsp jejuni P110B
12 reactions and 11 genes.

1. NAD Kinase (NADK), EC 2.7.1.23
   ATP + Nicotinamide adenine dinucleotide => ADP + proton + Nicotinamide adenine dinucleotide phosphate  (cytosol)
   Genes: CJJP110B_RS0105975
   Rhea 18632; KEGG R00104; MetaNetX MNXR101882

2. NAD kinase (dTTP) (NADK2), EC 2.7.1.23
   dTTP + Nicotinamide adenine dinucleotide => dTDP + proton + Nicotinamide adenine dinucleotide phosphate  (cytosol)
   Genes: CJJP110B_RS0105975
   MetaNetX MNXR94325

3. nicotinamide-nucleotide adenylyltransferase (NMNAT), EC 2.7.7.1, 2.7.7.18
   ATP + proton + NMN => Nicotinamide adenine dinucleotide + Diphosphate  (cytosol)
   Genes: CJJP110B_RS0104050
   Rhea 21363; KEGG R00137; MetaNetX MNXR95841

4. NMN phosphatase (NMNPH), EC 3.1.3.2
   ADP + proton + NMN => ATP + N-Ribosylnicotinamide  (cytosol)
   Genes: CJJP110B_RS0106535
   MetaNetX MNXR4644

5. Purine-Nucleoside Phosphorylase (PNP), EC 2.4.2.-, 2.4.2.1
   hydrogenphosphate + N-Ribosylnicotinamide <=> proton + Nicotinamide + alpha-D-Ribose 1-phosphate  (cytosol)
   Genes: WP_002853142.1
   KEGG R02294; MetaNetX MNXR103048

6. nicotinamidase (NNAM), EC 3.5.1.19
   Water + Nicotinamide => Nicotinate + Ammonium  (cytosol)
   Genes: CJJP110B_RS0105405
   MetaNetX MNXR83458

7. NAPRTase (NAPRT), EC 2.4.2.11
   proton + Nicotinate + 5-Phospho-alpha-D-ribose 1-diphosphate => Nicotinate D-ribonucleotide + Diphosphate  (cytosol)
   Genes: WP_002852389.1 or CJJP110B_RS0108095 or WP_002871844.1
   MetaNetX MNXR101910

8. Nicotinate-Nucleotide Adenylyltransferase (NNATr), EC 2.7.7.1, 2.7.7.18
   ATP + proton + Nicotinate D-ribonucleotide => Deamino-NAD+ + Diphosphate  (cytosol)
   Genes: 885273.3.780_4.peg
   Rhea 22863; KEGG R03005; MetaNetX MNXR101978

9. NAD synthase (nh3) (NADS1), EC 6.3.1.5, 6.3.5.1
   ATP + Deamino-NAD+ + Ammonium => AMP + proton + Nicotinamide adenine dinucleotide + Diphosphate  (cytosol)
   Genes: 885273.3.407.peg
   Rhea 21191; KEGG R00189; MetaNetX MNXR101897

10. NAD Synthase (Glutamine-Hydrolysing) (NADS2), EC 6.3.5.1
   ATP + Deamino-NAD+ + L-glutamine + Water => AMP + L-glutamate + proton + Nicotinamide adenine dinucleotide + Diphosphate  (cytosol)
   Genes: WP_002858611.1
   Rhea 24387; KEGG R00257; MetaNetX MNXR97678

11. Nicotinate-nucleotide dimethylbenzimidazole phosphoribosyltransferase (NNDMBRT), EC 2.4.2.21
   5,6-Dimethylbenzimidazole + Nicotinate D-ribonucleotide => N1-(5-Phospho-alpha-D-ribosyl)-5,6-dimethylbenzimidazole + proton + Nicotinate  (cytosol)
   MetaNetX MNXR3837

12. nucleotide phosphatase (NP1_r), EC 2.4.2.1
   proton + Nicotinate + alpha-D-Ribose 1-phosphate <=> Nicotinate D-ribonucleoside + hydrogenphosphate  (cytosol)
   Genes: WP_002853142.1
   MetaNetX MNXR3856

Genes: CJJP110B_RS0105975, 885273.3.407.peg, WP_002858611.1, WP_002852389.1, CJJP110B_RS0108095, WP_002871844.1, CJJP110B_RS0104050, CJJP110B_RS0106535, CJJP110B_RS0105405, 885273.3.780_4.peg, WP_002853142.1